# Cardiolipin Biosynthesis CL(16:1(9Z)/16:1(9Z)/18:1(11Z)/20:4(5Z,8Z,11Z,14Z)) (SMP0068988, PW070001)

Organism: Mus musculus
Category: Metabolic

## Summary
Cardiolipin (CL) is an important component of the inner mitochondrial membrane where it constitutes about 20% of the total lipid composition. It is essential for the optimal function of numerous enzymes that are involved in mitochondrial energy metabolism (Wikipedia). Cardiolipin biosynthesis occurs mainly in the mitochondria, but there also exists an alternative synthesis route for CDP-diacylglycerol that takes place in the endoplasmic reticulum. This second route may supplement this pathway. All membrane-localized enzymes are coloured dark green in the image. First, dihydroxyacetone phosphate (or glycerone phosphate) from glycolysis is used by the cytosolic enzyme glycerol-3-phosphate dehydrogenase [NAD(+)] to synthesize sn-glycerol 3-phosphate. Second, the mitochondrial outer membrane enzyme glycerol-3-phosphate acyltransferase esterifies an acyl-group to the sn-1 position of sn-glycerol 3-phosphate to form 1-acyl-sn-glycerol 3-phosphate (lysophosphatidic acid or LPA). Third, the enzyme 1-acyl-sn-glycerol-3-phosphate acyltransferase converts LPA into phosphatidic acid (PA or 1,2-diacyl-sn-glycerol 3-phosphate) by esterifying an acyl-group to the sn-2 position of the glycerol backbone. PA is then transferred to the inner mitochondrial membrane to continue cardiolipin synthesis. Fourth, magnesium-dependent phosphatidate cytidylyltransferase catalyzes the conversion of PA into CDP-diacylglycerol. Fifth, CDP-diacylglycerol--glycerol-3-phosphate 3-phosphatidyltransferase synthesizes phosphatidylglycerophosphate (PGP). Sixth, phosphatidylglycerophosphatase and protein-tyrosine phosphatase dephosphorylates PGP to form phosphatidylglycerol (PG). Last, cardiolipin synthase catalyzes the synthesis of cardiolipin by transferring a phosphatidyl group from a second CDP-diacylglycerol to PG. It requires a divalent metal cation cofactor.

## Proteins
Glycerol-3-phosphate acyltransferase 1, mitochondrial (Gpam, Q61586); Phosphatidylglycerophosphatase and protein-tyrosine phosphatase 1 (Ptpmt1, Q66GT5); CDP-diacylglycerol--glycerol-3-phosphate 3-phosphatidyltransferase, mitochondrial (Pgs1, Q8BHF7); Phosphatidate cytidylyltransferase 2 (Cds2, Q99L43); 1-acyl-sn-glycerol-3-phosphate acyltransferase epsilon (Agpat5, Q9D1E8); Cardiolipin synthase (CMP-forming) (Crls1, Q80ZM8); Glycerol-3-phosphate dehydrogenase [NAD(+)], cytoplasmic (Gpd1, P13707)

## Metabolites
CDP-DG(16:1(9Z)/16:1(9Z)); CDP-DG(18:1(11Z)/20:4(5Z,8Z,11Z,14Z)); CL(16:1(9Z)/16:1(9Z)/18:1(11Z)/20:4(5Z,8Z,11Z,14Z)); Coenzyme A; Cytidine monophosphate; Cytidine triphosphate; Dihydroxyacetone phosphate; Glycerol 3-phosphate; Hydrogen Ion; LPA(16:1(9Z)/0:0); NAD; NADH; PA(16:1(9Z)/16:1(9Z)); PG(16:1(9Z)/16:1(9Z)); PGP(16:1(9Z)/16:1(9Z)); Palmitoleyl-CoA; Phosphate; Pyrophosphate; Water

## Reactions
1. NADH + Dihydroxyacetone phosphate + Hydrogen Ion => NAD + Glycerol 3-phosphate; catalysed by Glycerol-3-phosphate dehydrogenase [NAD(+)], cytoplasmic (Gpd1)
2. Palmitoleyl-CoA + Glycerol 3-phosphate => Coenzyme A + LPA(16:1(9Z)/0:0); catalysed by Glycerol-3-phosphate acyltransferase 1, mitochondrial (Gpam)
3. LPA(16:1(9Z)/0:0) + Palmitoleyl-CoA => Coenzyme A + PA(16:1(9Z)/16:1(9Z)); catalysed by 1-acyl-sn-glycerol-3-phosphate acyltransferase epsilon (Agpat5)
4. Transport: PA(16:1(9Z)/16:1(9Z)) [Mitochondrial Outer Membrane] => PA(16:1(9Z)/16:1(9Z)) [Mitochondrial Inner Membrane]
5. Cytidine triphosphate + PA(16:1(9Z)/16:1(9Z)) => CDP-DG(16:1(9Z)/16:1(9Z)) + Pyrophosphate; catalysed by Phosphatidate cytidylyltransferase 2 (Cds2); EC 2.7.7.41
6. CDP-DG(16:1(9Z)/16:1(9Z)) + Glycerol 3-phosphate => Cytidine monophosphate + PGP(16:1(9Z)/16:1(9Z)); catalysed by CDP-diacylglycerol--glycerol-3-phosphate 3-phosphatidyltransferase, mitochondrial (Pgs1); EC 2.7.8.5
7. PGP(16:1(9Z)/16:1(9Z)) + Water => PG(16:1(9Z)/16:1(9Z)) + Phosphate; catalysed by Phosphatidylglycerophosphatase and protein-tyrosine phosphatase 1 (Ptpmt1)
8. CDP-DG(18:1(11Z)/20:4(5Z,8Z,11Z,14Z)) + PG(16:1(9Z)/16:1(9Z)) => Cytidine monophosphate + CL(16:1(9Z)/16:1(9Z)/18:1(11Z)/20:4(5Z,8Z,11Z,14Z)); catalysed by Cardiolipin synthase (CMP-forming) (Crls1)

## Linked pathways
Glycolysis via Dihydroxyacetone phosphate